2702.474 (emmamglass/bacterialvaginosis_interactions): Vitamin B6 metabolism
Organism: Gardnerella vaginalis
5 reactions and 3 genes.
The model file names no subsystems; reactions are grouped by the subsystem or pathway that their identifiers have in BiGG, VMH, KEGG or MetaCyc, so a group may be only a fragment of its pathway.
The model names genes by KEGG entries, such as gva:HMPREF0424_1019. These are probably homologs, not this organism's own genes.

1. O-Phospho-4-hydroxy-L-threonine phospho-lyase (adding water), EC 4.2.3.1
   4-(Phosphonooxy)-threonine + H2O => 4-Hydroxy-L-threonine + Phosphate  (cytosol)
   Genes: gva:HMPREF0424_1019

2. PYRIDOXINE-4-DEHYDROGENASE-RXN, EC 1.1.1.65
   Pyridoxol + NADP <=> Pyridoxal + NADPH + H+  (cytosol)
   Genes: gva:HMPREF0424_0214

3. NAD-dependent threonine 4-phosphate dehydrogenase, EC 1.1.1.262
   NAD + 4-(Phosphonooxy)-threonine <=> 2-Amino-3-oxo-4-phosphonooxybutyrate + NADH + H+  (cytosol)
   Genes: rhj:HZY79_12550

4. rxn05116
   H+ + 2-Amino-3-oxo-4-phosphonooxybutyrate => 3-Amino-2-oxopropyl phosphate + CO2  (cytosol)
   Genes: rhj:HZY79_12550

5. pyridoxal-5'-phosphate phosphohydrolase, EC 3.1.3.74
   Pyridoxal phosphate + H2O => Pyridoxal + Phosphate  (cytosol)